Biosynthesis of cofactors - Geobacillus subterraneus (part 1 of 2)
KEGG pathway gsr01240
Organism: Geobacillus subterraneus (Prokaryotes > Bacteria > Bacilli > Geobacillus)
Genes are placed on KEGG's reference pathway by orthology. The organism may not use every step.
Class: Pathway map

[Cobalamin biosynthesis, cobyrinate a,c-diamide => cobalamin (module M00122, complete in this genome)]
1) Cob(II)yrinate a,c diamide => Adenosyl cobyrinate a,c diamide. 2 ATP + 2 Cob(II)yrinate a,c diamide + [Reduced NADPH---hemoprotein reductase] <=> 2 Triphosphate + 2 Adenosyl cobyrinate a,c diamide + [Oxidized NADPH---hemoprotein reductase] (R12184, EC 2.5.1.17). Catalysed by cob(I)alamin adenosyltransferase: GS3922_04770; cob(I)alamin adenosyltransferase: GS3922_07555.
2) Adenosyl cobyrinate a,c diamide => Adenosyl cobyrinate hexaamide. Adenosyl cobyrinate a,c diamide + 4 L-Glutamine + 4 ATP + 4 H2O <=> Adenosyl cobyrinate hexaamide + 4 L-Glutamate + 4 Orthophosphate + 4 ADP (R05225, EC 6.3.5.10). Catalysed by adenosylcobyric acid synthase: GS3922_07540.
3) Adenosyl cobyrinate hexaamide => Adenosyl cobinamide. ATP + Adenosyl cobyrinate hexaamide + (R)-1-Aminopropan-2-ol <=> ADP + Orthophosphate + Adenosyl cobinamide (R07302, EC 6.3.1.10). Catalysed by adenosylcobinamide-phosphate synthase: GS3922_04740.
4) Adenosyl cobinamide => Adenosyl cobinamide phosphate. Adenosyl cobinamide + ATP <=> Adenosyl cobinamide phosphate + ADP (R05221, EC 2.7.1.156). Catalysed by adenosylcobinamide kinase / adenosylcobinamide-phosphate guanylyltransferase: GS3922_04750. Alternatively: Adenosyl cobinamide + GTP <=> Adenosyl cobinamide phosphate + GDP (R06558, EC 2.7.1.156). Catalysed by adenosylcobinamide kinase / adenosylcobinamide-phosphate guanylyltransferase: GS3922_04750.
  Alternative to steps 3-4: Adenosyl cobyrinate hexaamide => Adenosyl cobinamide phosphate. Adenosyl cobyrinate hexaamide + D-1-Aminopropan-2-ol O-phosphate + ATP <=> Adenosyl cobinamide phosphate + ADP + Orthophosphate (R06529, EC 6.3.1.10). Catalysed by adenosylcobinamide-phosphate synthase: GS3922_04740.
5) Adenosyl cobinamide phosphate => Adenosine-GDP-cobinamide. Adenosyl cobinamide phosphate + GTP <=> Adenosine-GDP-cobinamide + Diphosphate (R05222, EC 2.7.7.62). Catalysed by adenosylcobinamide kinase / adenosylcobinamide-phosphate guanylyltransferase: GS3922_04750.
6) New starting compound: Dimethylbenzimidazole => N1-(5-Phospho-alpha-D-ribosyl)-5,6-dimethylbenzimidazole. Nicotinate D-ribonucleotide + Dimethylbenzimidazole <=> Nicotinate + N1-(5-Phospho-alpha-D-ribosyl)-5,6-dimethylbenzimidazole + H+ (R04148, EC 2.4.2.21). Catalysed by nicotinate-nucleotide--dimethylbenzimidazole phosphoribosyltransferase: GS3922_07545.
7) N1-(5-Phospho-alpha-D-ribosyl)-5,6-dimethylbenzimidazole => alpha-Ribazole. N1-(5-Phospho-alpha-D-ribosyl)-5,6-dimethylbenzimidazole + H2O <=> alpha-Ribazole + Orthophosphate (R04594, EC 3.1.3.73). Catalysed by alpha-ribazole phosphatase: GS3922_04760.
8) Adenosine-GDP-cobinamide + alpha-Ribazole => Cobamide coenzyme. Cobamide coenzyme + GMP <=> Adenosine-GDP-cobinamide + alpha-Ribazole (R05223, EC 2.7.8.26). Catalysed by adenosylcobinamide-GDP ribazoletransferase: GS3922_04755.

[Riboflavin biosynthesis, plants and bacteria, GTP => riboflavin/FMN/FAD (module M00125, complete in this genome)]
1) GTP => 2,5-Diamino-6-(5-phospho-D-ribosylamino)pyrimidin-4(3H)-one. GTP + 4 H2O <=> Formate + 2,5-Diamino-6-(5-phospho-D-ribosylamino)pyrimidin-4(3H)-one + 2 Orthophosphate (R00425, EC 3.5.4.25). Catalysed by 3,4-dihydroxy 2-butanone 4-phosphate synthase / GTP cyclohydrolase II: GS3922_04605.
2) 2,5-Diamino-6-(5-phospho-D-ribosylamino)pyrimidin-4(3H)-one => 5-Amino-6-(5'-phosphoribosylamino)uracil. 2,5-Diamino-6-(5-phospho-D-ribosylamino)pyrimidin-4(3H)-one + H2O <=> 5-Amino-6-(5'-phosphoribosylamino)uracil + Ammonia (R03459, EC 3.5.4.26). Catalysed by diaminohydroxyphosphoribosylaminopyrimidine deaminase / 5-amino-6-(5-phosphoribosylamino)uracil reductase: GS3922_04595.
3) 5-Amino-6-(5'-phosphoribosylamino)uracil => 5-Amino-6-(5'-phospho-D-ribitylamino)uracil. 5-Amino-6-(5'-phospho-D-ribitylamino)uracil + NADP+ <=> 5-Amino-6-(5'-phosphoribosylamino)uracil + NADPH + H+ (R03458, EC 1.1.1.193). Catalysed by diaminohydroxyphosphoribosylaminopyrimidine deaminase / 5-amino-6-(5-phosphoribosylamino)uracil reductase: GS3922_04595.
4) 5-Amino-6-(5'-phospho-D-ribitylamino)uracil => 5-Amino-6-(1-D-ribitylamino)uracil. 5-Amino-6-(5'-phospho-D-ribitylamino)uracil + H2O <=> 5-Amino-6-(1-D-ribitylamino)uracil + Orthophosphate (R07280, EC 3.1.3.104). Catalysed by 5-amino-6-(5-phospho-D-ribitylamino)uracil phosphatase: GS3922_12270.
5) New starting compound: D-Ribulose 5-phosphate => L-3,4-Dihydroxybutan-2-one 4-phosphate. D-Ribulose 5-phosphate <=> L-3,4-Dihydroxybutan-2-one 4-phosphate + Formate (R07281, EC 4.1.99.12). Catalysed by 3,4-dihydroxy 2-butanone 4-phosphate synthase / GTP cyclohydrolase II: GS3922_04605.
6) 5-Amino-6-(1-D-ribitylamino)uracil + L-3,4-Dihydroxybutan-2-one 4-phosphate => 6,7-Dimethyl-8-(D-ribityl)lumazine. 5-Amino-6-(1-D-ribitylamino)uracil + L-3,4-Dihydroxybutan-2-one 4-phosphate <=> 6,7-Dimethyl-8-(D-ribityl)lumazine + 2 H2O + Orthophosphate (R04457, EC 2.5.1.78). Catalysed by 6,7-dimethyl-8-ribityllumazine synthase: ribH (GS3922_04610).
7) 6,7-Dimethyl-8-(D-ribityl)lumazine => Riboflavin. 2 6,7-Dimethyl-8-(D-ribityl)lumazine <=> Riboflavin + 5-Amino-6-(1-D-ribitylamino)uracil (R00066, EC 2.5.1.9). Catalysed by riboflavin synthase: GS3922_04600.
8) Riboflavin => FMN. ATP + Riboflavin <=> ADP + FMN (R00549, EC 2.7.1.26). Catalysed by riboflavin kinase / FMN adenylyltransferase: GS3922_10185.
9) FMN => FAD. ATP + FMN <=> Diphosphate + FAD (R00161, EC 2.7.7.2). Catalysed by riboflavin kinase / FMN adenylyltransferase: GS3922_10185.

[Menaquinone biosynthesis, chorismate (+ polyprenyl-PP) => menaquinol (module M00116, complete in this genome)]
1) Chorismate <=> Isochorismate (R01717, EC 5.4.4.2). Catalysed by menaquinone-specific isochorismate synthase: GS3922_01875.
2) Isochorismate => 2-Succinyl-5-enolpyruvyl-6-hydroxy-3-cyclohexene-1-carboxylate. Isochorismate + 2-Oxoglutarate <=> 2-Succinyl-5-enolpyruvyl-6-hydroxy-3-cyclohexene-1-carboxylate + CO2 (R08165, EC 2.2.1.9). Catalysed by 2-succinyl-5-enolpyruvyl-6-hydroxy-3-cyclohexene-1-carboxylate synthase: GS3922_01880.
3) 2-Succinyl-5-enolpyruvyl-6-hydroxy-3-cyclohexene-1-carboxylate => (1R,6R)-6-Hydroxy-2-succinylcyclohexa-2,4-diene-1-carboxylate. 2-Succinyl-5-enolpyruvyl-6-hydroxy-3-cyclohexene-1-carboxylate <=> (1R,6R)-6-Hydroxy-2-succinylcyclohexa-2,4-diene-1-carboxylate + Pyruvate (R08166, EC 4.2.99.20). Catalysed by 2-succinyl-6-hydroxy-2,4-cyclohexadiene-1-carboxylate synthase: GS3922_01885.
4) (1R,6R)-6-Hydroxy-2-succinylcyclohexa-2,4-diene-1-carboxylate => 2-Succinylbenzoate. 2-Succinylbenzoate + H2O <=> (1R,6R)-6-Hydroxy-2-succinylcyclohexa-2,4-diene-1-carboxylate (R04031, EC 4.2.1.113). Catalysed by o-succinylbenzoate synthase: GS3922_11785.
5) 2-Succinylbenzoate => 2-Succinylbenzoyl-CoA. ATP + 2-Succinylbenzoate + CoA <=> AMP + Diphosphate + 2-Succinylbenzoyl-CoA (R04030, EC 6.2.1.26). Catalysed by o-succinylbenzoate---CoA ligase: GS3922_01895.
6) 2-Succinylbenzoyl-CoA => 1,4-Dihydroxy-2-naphthoyl-CoA. 2-Succinylbenzoyl-CoA <=> 1,4-Dihydroxy-2-naphthoyl-CoA + H2O (R07263, EC 4.1.3.36). Catalysed by naphthoate synthase: GS3922_01890.
7) 1,4-Dihydroxy-2-naphthoyl-CoA => 1,4-Dihydroxy-2-naphthoate. 1,4-Dihydroxy-2-naphthoyl-CoA + H2O <=> 1,4-Dihydroxy-2-naphthoate + CoA (R07262, EC 3.1.2.28). Catalysed by 1,4-dihydroxy-2-naphthoyl-CoA hydrolase: GS3922_08740.
8) 1,4-Dihydroxy-2-naphthoate + all-trans-Polyprenyl diphosphate => Demethylmenaquinol. all-trans-Polyprenyl diphosphate + 1,4-Dihydroxy-2-naphthoate <=> Demethylmenaquinol + Diphosphate + CO2 (R10757, EC 2.5.1.74). Catalysed by 1,4-dihydroxy-2-naphthoate polyprenyltransferase: GS3922_01870, GS3922_16165.
9) Demethylmenaquinol => Menaquinol. Demethylmenaquinol + S-Adenosyl-L-methionine <=> Menaquinol + S-Adenosyl-L-homocysteine (R09736, EC 2.1.1.163). Catalysed by demethylmenaquinone methyltransferase / 2-methoxy-6-polyprenyl-1,4-benzoquinol methylase: GS3922_04990.

[Heme biosynthesis, bacteria, glutamyl-tRNA => coproporphyrin III => heme (module M00926, complete in this genome)]
1) L-Glutamyl-tRNA(Glu) => (S)-4-Amino-5-oxopentanoate. L-Glutamyl-tRNA(Glu) + NADPH + H+ <=> (S)-4-Amino-5-oxopentanoate + tRNA(Glu) + NADP+ (R04109, EC 1.2.1.70). Catalysed by glutamyl-tRNA reductase: GS3922_02960.
2) (S)-4-Amino-5-oxopentanoate => 5-Aminolevulinate. 5-Aminolevulinate <=> (S)-4-Amino-5-oxopentanoate (R02272, EC 5.4.3.8). Catalysed by glutamate-1-semialdehyde 2,1-aminomutase: GS3922_02980, GS3922_13300.
3) 5-Aminolevulinate => Porphobilinogen. 2 5-Aminolevulinate <=> Porphobilinogen + 2 H2O (R00036, EC 4.2.1.24). Catalysed by porphobilinogen synthase: GS3922_02975.
4) Porphobilinogen => Hydroxymethylbilane. 4 Porphobilinogen + H2O <=> Hydroxymethylbilane + 4 Ammonia (R00084, EC 2.5.1.61). Catalysed by hydroxymethylbilane synthase: GS3922_02970.
5) Hydroxymethylbilane => Uroporphyrinogen III. Hydroxymethylbilane <=> Uroporphyrinogen III + H2O (R03165, EC 4.2.1.75). Catalysed by uroporphyrinogen-III synthase: GS3922_07355.
6) Uroporphyrinogen III => Coproporphyrinogen III. Uroporphyrinogen III <=> Coproporphyrinogen III + 4 CO2 (R03197, EC 4.1.1.37). Catalysed by uroporphyrinogen decarboxylase: GS3922_12710.
7) Coproporphyrinogen III => Coproporphyrin III. Coproporphyrinogen III + 3 Oxygen <=> Coproporphyrin III + 3 Hydrogen peroxide (R04178, EC 1.3.3.15). Catalysed by protoporphyrinogen/coproporphyrinogen III oxidase: GS3922_12700.
8) Coproporphyrin III => Fe-coproporphyrin III. Fe-coproporphyrin III + 2 H+ <=> Coproporphyrin III + Fe2+ (R11329, EC 4.99.1.9). Catalysed by protoporphyrin/coproporphyrin ferrochelatase: GS3922_12705.
9) Fe-coproporphyrin III => Heme. Fe-coproporphyrin III + 2 Hydrogen peroxide <=> Heme + 2 CO2 + 4 H2O (R11522, EC 1.3.98.5). Catalysed by hydrogen peroxide-dependent heme synthase: GS3922_16185.

[Siroheme biosynthesis, glutamyl-tRNA => siroheme (module M00846, complete in this genome)]
1) L-Glutamyl-tRNA(Glu) => (S)-4-Amino-5-oxopentanoate. Reaction R04109 (GS3922_02960), as in step 1 of module M00926.
2) (S)-4-Amino-5-oxopentanoate => 5-Aminolevulinate. Reaction R02272 (GS3922_02980, GS3922_13300), as in step 2 of module M00926.
3) 5-Aminolevulinate => Porphobilinogen. Reaction R00036 (GS3922_02975), as in step 3 of module M00926.
4) Porphobilinogen => Hydroxymethylbilane. Reaction R00084 (GS3922_02970), as in step 4 of module M00926.
5) Hydroxymethylbilane => Uroporphyrinogen III. Reaction R03165 (GS3922_07355), as in step 5 of module M00926.
6) Uroporphyrinogen III => Precorrin 2. 2 S-Adenosyl-L-methionine + Uroporphyrinogen III <=> 2 S-Adenosyl-L-homocysteine + Precorrin 2 (R03194, EC 2.1.1.107). Catalysed by uroporphyrin-III C-methyltransferase: GS3922_07550, GS3922_13605.
7) Precorrin 2 => Sirohydrochlorin. Precorrin 2 + NAD+ <=> Sirohydrochlorin + NADH + H+ (R03947, EC 1.3.1.76). Catalysed by precorrin-2 dehydrogenase: GS3922_13635.
8) Sirohydrochlorin => Siroheme. Siroheme + 2 H+ <=> Fe2+ + Sirohydrochlorin (R02864, EC 4.99.1.4). Catalysed by sirohydrochlorin ferrochelatase: GS3922_13610.

[Pyrimidine ribonucleotide biosynthesis, UMP => UDP/UTP,CDP/CTP (module M00052, complete in this genome)]
1) UMP <=> UDP. ATP + UMP <=> ADP + UDP (R00158, EC 2.7.4.22). Catalysed by uridylate kinase: pyrH (GS3922_10265).
2) UDP <=> UTP. ATP + UDP <=> ADP + UTP (R00156, EC 2.7.4.6). Catalysed by nucleoside-diphosphate kinase: GS3922_05000.
3) UTP => CTP. ATP + UTP + Ammonia <=> ADP + Orthophosphate + CTP (R00571, EC 6.3.4.2). Catalysed by CTP synthase: GS3922_16325. Alternatively: ATP + UTP + L-Glutamine + H2O <=> ADP + Orthophosphate + CTP + L-Glutamate (R00573, EC 6.3.4.2). Catalysed by CTP synthase: GS3922_16325.
4) CTP <=> CDP. ATP + CDP <=> ADP + CTP (R00570, EC 2.7.4.6). Catalysed by nucleoside-diphosphate kinase: GS3922_05000.

[NAD biosynthesis, aspartate => quinolinate => NAD (module M00115, complete in this genome)]
1) L-Aspartate => Iminoaspartate. L-Aspartate + Oxygen <=> Iminoaspartate + Hydrogen peroxide (R00481, EC 1.4.3.16). Catalysed by L-aspartate oxidase: GS3922_03185.
2) Iminoaspartate => Quinolinate. Quinolinate + 2 H2O + Orthophosphate <=> Iminoaspartate + Glycerone phosphate (R04292, EC 2.5.1.72). Catalysed by quinolinate synthase: GS3922_03195.
3) Quinolinate => Nicotinate D-ribonucleotide. Nicotinate D-ribonucleotide + Diphosphate + CO2 <=> Quinolinate + 5-Phospho-alpha-D-ribose 1-diphosphate (R03348, EC 2.4.2.19). Catalysed by nicotinate-nucleotide pyrophosphorylase (carboxylating): GS3922_03190.
4) Nicotinate D-ribonucleotide => Deamino-NAD+. ATP + Nicotinate D-ribonucleotide <=> Diphosphate + Deamino-NAD+ (R03005, EC 2.7.7.18). Catalysed by nicotinate-nucleotide adenylyltransferase: GS3922_03550.
5) Deamino-NAD+ => NAD+. ATP + Deamino-NAD+ + Ammonia <=> AMP + Diphosphate + NAD+ (R00189, EC 6.3.1.5). Catalysed by NAD+ synthase: GS3922_03210.

[Pantothenate biosynthesis, valine/L-aspartate => pantothenate (module M00119, complete in this genome)]
1) L-Valine <=> 3-Methyl-2-oxobutanoic acid. L-Valine + 2-Oxoglutarate <=> 3-Methyl-2-oxobutanoic acid + L-Glutamate (R01214, EC 2.6.1.42). Catalysed by branched-chain amino acid aminotransferase: GS3922_02885.
2) 3-Methyl-2-oxobutanoic acid => 2-Dehydropantoate. 5,10-Methylenetetrahydrofolate + 3-Methyl-2-oxobutanoic acid + H2O <=> Tetrahydrofolate + 2-Dehydropantoate (R01226, EC 2.1.2.11). Catalysed by 3-methyl-2-oxobutanoate hydroxymethyltransferase: GS3922_05150.
3) 2-Dehydropantoate => (R)-Pantoate. (R)-Pantoate + NADP+ <=> 2-Dehydropantoate + NADPH + H+ (R02472, EC 1.1.1.169). Catalysed by 2-dehydropantoate 2-reductase: GS3922_10935, GS3922_12940.
4) New starting compound: L-Aspartate => beta-Alanine. L-Aspartate <=> beta-Alanine + CO2 (R00489, EC 4.1.1.11). Catalysed by aspartate 1-decarboxylase: GS3922_05160.
5) (R)-Pantoate + beta-Alanine => Pantothenate. ATP + (R)-Pantoate + beta-Alanine <=> AMP + Diphosphate + Pantothenate (R02473, EC 6.3.2.1). Catalysed by pantoate--beta-alanine ligase: GS3922_05155.

[Coenzyme A biosynthesis, pantothenate => CoA (module M00120, complete in this genome)]
1) Pantothenate => D-4'-Phosphopantothenate. ATP + Pantothenate <=> ADP + D-4'-Phosphopantothenate (R03018, EC 2.7.1.33). Catalysed by type III pantothenate kinase: GS3922_15380.
2) D-4'-Phosphopantothenate => (R)-4'-Phosphopantothenoyl-L-cysteine. CTP + D-4'-Phosphopantothenate + L-Cysteine <=> CMP + Diphosphate + (R)-4'-Phosphopantothenoyl-L-cysteine (R04231, EC 6.3.2.5). Catalysed by phosphopantothenoylcysteine decarboxylase / phosphopantothenate---cysteine ligase: GS3922_10685.
3) (R)-4'-Phosphopantothenoyl-L-cysteine => Pantetheine 4'-phosphate. (R)-4'-Phosphopantothenoyl-L-cysteine <=> Pantetheine 4'-phosphate + CO2 (R03269, EC 4.1.1.36). Catalysed by phosphopantothenoylcysteine decarboxylase / phosphopantothenate---cysteine ligase: GS3922_10685.
4) Pantetheine 4'-phosphate => Dephospho-CoA. ATP + Pantetheine 4'-phosphate <=> Diphosphate + Dephospho-CoA (R03035, EC 2.7.7.3). Catalysed by pantetheine-phosphate adenylyltransferase: coaD (GS3922_10985).
5) Dephospho-CoA => CoA. ATP + Dephospho-CoA <=> ADP + CoA (R00130, EC 2.7.1.24). Catalysed by dephospho-CoA kinase: GS3922_02575.

[Biotin biosynthesis, pimeloyl-ACP/CoA => biotin (module M00123, complete in this genome)]
1) Pimeloyl-[acyl-carrier protein] => 8-Amino-7-oxononanoate. Pimeloyl-[acyl-carrier protein] + L-Alanine <=> 8-Amino-7-oxononanoate + Acyl-carrier protein + CO2 (R10124, EC 2.3.1.47). Catalysed by 8-amino-7-oxononanoate synthase: GS3922_06270.
2) New starting compound: Pimeloyl-CoA => 8-Amino-7-oxononanoate. Pimeloyl-CoA + L-Alanine <=> 8-Amino-7-oxononanoate + CoA + CO2 (R03210, EC 2.3.1.47). Catalysed by 8-amino-7-oxononanoate synthase: GS3922_06270.
3) 8-Amino-7-oxononanoate => 7,8-Diaminononanoate. S-Adenosyl-L-methionine + 8-Amino-7-oxononanoate <=> S-Adenosyl-4-methylthio-2-oxobutanoate + 7,8-Diaminononanoate (R03231, EC 2.6.1.62). Catalysed by adenosylmethionine---8-amino-7-oxononanoate aminotransferase: GS3922_01120.
4) 7,8-Diaminononanoate => Dethiobiotin. ATP + 7,8-Diaminononanoate + CO2 <=> ADP + Orthophosphate + Dethiobiotin (R03182, EC 6.3.3.3). Catalysed by dethiobiotin synthetase: GS3922_01115.
5) Dethiobiotin => Biotin. Dethiobiotin + Sulfur donor + 2 S-Adenosyl-L-methionine + 2 e- + 2 H+ <=> Biotin + 2 L-Methionine + 2 5'-Deoxyadenosine (R01078, EC 2.8.1.6). Catalysed by biotin synthase: GS3922_08710.

[Molybdenum cofactor biosynthesis, GTP => molybdenum cofactor (module M00880, complete in this genome)]
1) GTP => (8S)-3',8-Cyclo-7,8-dihydroguanosine 5'-triphosphate. GTP + S-Adenosyl-L-methionine + Reduced acceptor <=> (8S)-3',8-Cyclo-7,8-dihydroguanosine 5'-triphosphate + 5'-Deoxyadenosine + L-Methionine + Acceptor (R09394, EC 4.1.99.22). Catalysed by GTP 3',8-cyclase: GS3922_12110.
2) (8S)-3',8-Cyclo-7,8-dihydroguanosine 5'-triphosphate => Precursor Z. (8S)-3',8-Cyclo-7,8-dihydroguanosine 5'-triphosphate + H2O <=> Precursor Z + Diphosphate (R11372, EC 4.6.1.17). Catalysed by cyclic pyranopterin monophosphate synthase: GS3922_14440.
3) Precursor Z => Molybdopterin. Precursor Z + 2 Thiocarboxy-[sulfur-carrier protein] <=> Molybdopterin + 2 Sulfur-carrier protein (R09395, EC 2.8.1.12). Catalysed by molybdopterin synthase catalytic subunit: GS3922_12085.
4) Molybdopterin => Adenylated molybdopterin. ATP + Molybdopterin <=> Diphosphate + Adenylated molybdopterin (R09726, EC 2.7.7.75). Catalysed by molybdopterin adenylyltransferase: GS3922_02420.
5) Adenylated molybdopterin => Molybdoenzyme molybdenum cofactor. Adenylated molybdopterin + Molybdate <=> Molybdoenzyme molybdenum cofactor + AMP + H2O (R09735, EC 2.10.1.1). Catalysed by molybdopterin molybdotransferase: GS3922_12095.

[Adenine ribonucleotide biosynthesis, IMP => ADP,ATP (module M00049, complete in this genome)]
1) IMP => N6-(1,2-Dicarboxyethyl)-AMP. GTP + IMP + L-Aspartate <=> GDP + Orthophosphate + N6-(1,2-Dicarboxyethyl)-AMP (R01135, EC 6.3.4.4). Catalysed by adenylosuccinate synthase: GS3922_15880.
2) N6-(1,2-Dicarboxyethyl)-AMP => AMP. N6-(1,2-Dicarboxyethyl)-AMP <=> Fumarate + AMP (R01083, EC 4.3.2.2). Catalysed by adenylosuccinate lyase: GS3922_14310.
3) AMP => ADP. ATP + AMP <=> 2 ADP (R00127, EC 2.7.4.3). Catalysed by adenylate kinase: GS3922_14990.
4) ADP => ATP. ATP + NDP <=> ADP + Nucleoside triphosphate (R00331, EC 2.7.4.6). Catalysed by nucleoside-diphosphate kinase: GS3922_05000.

[Lipoic acid biosynthesis, animals and bacteria, octanoyl-ACP => dihydrolipoyl-H => dihydrolipoyl-E2 (module M00883, complete in this genome)]
1) Octanoyl-[acp] => [Glycine cleavage system H]-N6-octanoyl-L-lysine. Octanoyl-[acp] + Glycine cleavage system H <=> [Glycine cleavage system H]-N6-octanoyl-L-lysine + Acyl-carrier protein (R12428, EC 2.3.1.181). Catalysed by lipoyl(octanoyl) transferase: GS3922_04050.
2) [Glycine cleavage system H]-N6-octanoyl-L-lysine => Dihydrolipoylprotein. [Glycine cleavage system H]-N6-octanoyl-L-lysine + [Fe-S] cluster scaffold protein carrying a [4Fe-4S]2+ cluster + 2 S-Adenosyl-L-methionine + 2 Reduced [2Fe-2S] ferredoxin + 8 H+ <=> Dihydrolipoylprotein + [Fe-S] cluster scaffold protein + 2 Hydrogen sulfide + 4 Fe2+ + 2 L-Methionine + 2 5'-Deoxyadenosine + 2 Oxidized [2Fe-2S] ferredoxin (R12424, EC 2.8.1.8). Catalysed by lipoyl synthase: GS3922_01325.
3) Dihydrolipoylprotein => Enzyme N6-(dihydrolipoyl)lysine. Dihydrolipoylprotein + Lipoyl-carrier protein E2 <=> Glycine cleavage system H + Enzyme N6-(dihydrolipoyl)lysine (R12432, EC 2.3.1.204). Catalysed by lipoyl-[GcvH]:protein N-lipoyltransferase: GS3922_16195.

[Cobalamin biosynthesis, anaerobic, uroporphyrinogen III => sirohydrochlorin => cobyrinate a,c-diamide (module M00924, partly present)]
1) Uroporphyrinogen III => Precorrin 2. Reaction R03194 (GS3922_07550, GS3922_13605), as in step 6 of module M00846.
2) Precorrin 2 => Sirohydrochlorin. Reaction R03947 (GS3922_13635), as in step 7 of module M00846.
3) Sirohydrochlorin => Cobalt-sirohydrochlorin. Sirohydrochlorin + Cobalt ion <=> Cobalt-sirohydrochlorin + 2 H+ (R05807, EC 4.99.1.3). Catalysed by sirohydrochlorin cobaltochelatase: GS3922_07495.
4) Cobalt-sirohydrochlorin => Cobalt-factor III. Cobalt-sirohydrochlorin + S-Adenosyl-L-methionine <=> Cobalt-factor III + S-Adenosyl-L-homocysteine (R05808, EC 2.1.1.151). Catalysed by precorrin-2/cobalt-factor-2 C20-methyltransferase: GS3922_07520.
5) Cobalt-factor III => Cobalt-precorrin 4. S-Adenosyl-L-methionine + Cobalt-factor III + Reduced acceptor <=> S-Adenosyl-L-homocysteine + Cobalt-precorrin 4 + Acceptor (R11580, EC 2.1.1.272). Catalysed by cobalt-factor III methyltransferase: GS3922_07490.
6) Cobalt-precorrin 4 => Cobalt-precorrin 5A. Cobalt-precorrin 4 + S-Adenosyl-L-methionine <=> Cobalt-precorrin 5A + S-Adenosyl-L-homocysteine (R05810, EC 2.1.1.271). Catalysed by precorrin-4/cobalt-precorrin-4 C11-methyltransferase: GS3922_07525.
7) Cobalt-precorrin 5A => Cobalt-precorrin 5B. Cobalt-precorrin 5A + H2O <=> Cobalt-precorrin 5B + Acetaldehyde (R07772, EC 3.7.1.12). Catalysed by cobalt-precorrin 5A hydrolase: GS3922_07530.
8) Cobalt-precorrin 5B => Cobalt-precorrin 6. Cobalt-precorrin 5B + S-Adenosyl-L-methionine <=> Cobalt-precorrin 6 + S-Adenosyl-L-homocysteine (R07773, EC 2.1.1.195). Catalysed by cobalt-precorrin-5B (C1)-methyltransferase: GS3922_07510.
9) Cobalt-precorrin 6 => Cobalt-dihydro-precorrin 6. Cobalt-precorrin 6 + NADH + H+ <=> Cobalt-dihydro-precorrin 6 + NAD+ (R05812, EC 1.3.1.106). Catalysed by precorrin-6A/cobalt-precorrin-6A reductase: GS3922_07500.
10) Cobalt-dihydro-precorrin 6 => Cobalt-precorrin 7. Cobalt-dihydro-precorrin 6 + S-Adenosyl-L-methionine <=> Cobalt-precorrin 7 + S-Adenosyl-L-homocysteine + CO2 (R07774, EC 2.1.1.196). Catalysed by precorrin-6B C5,15-methyltransferase / cobalt-precorrin-6B C5,C15-methyltransferase: GS3922_07515.
11) Cobalt-precorrin 7 => Cobalt-precorrin 8. Cobalt-precorrin 7 + S-Adenosyl-L-methionine <=> Cobalt-precorrin 8 + S-Adenosyl-L-homocysteine (R07775, EC 2.1.1.289). Catalysed by precorrin-6B C5,15-methyltransferase / cobalt-precorrin-6B C5,C15-methyltransferase: GS3922_07515.
12) Cobalt-precorrin 8 <=> Cobyrinate (R05814, EC 5.4.99.60). Catalysed by precorrin-8X/cobalt-precorrin-8 methylmutase: GS3922_07505.
13) Cobyrinate => Cob(II)yrinate a,c diamide. Cobyrinate + 2 L-Glutamine + 2 ATP + 2 H2O <=> Cob(II)yrinate a,c diamide + 2 L-Glutamate + 2 ADP + 2 Orthophosphate (R05815, EC 6.3.5.11). Catalysed by cobyrinic acid a,c-diamide synthase: GS3922_07535.

[Heme biosynthesis, plants and bacteria, glutamate => heme (module M00121, partly present)]
1) L-Glutamate => L-Glutamyl-tRNA(Glu). tRNA(Glu) + L-Glutamate + ATP <=> L-Glutamyl-tRNA(Glu) + Diphosphate + AMP (R05578, EC 6.1.1.24). Catalysed by nondiscriminating glutamyl-tRNA synthetase: GS3922_15215.
2) L-Glutamyl-tRNA(Glu) => (S)-4-Amino-5-oxopentanoate. Reaction R04109 (GS3922_02960), as in step 1 of module M00926.
3) (S)-4-Amino-5-oxopentanoate => 5-Aminolevulinate. Reaction R02272 (GS3922_02980, GS3922_13300), as in step 2 of module M00926.
4) 5-Aminolevulinate => Porphobilinogen. Reaction R00036 (GS3922_02975), as in step 3 of module M00926.
5) Porphobilinogen => Hydroxymethylbilane. Reaction R00084 (GS3922_02970), as in step 4 of module M00926.
6) Hydroxymethylbilane => Uroporphyrinogen III. Reaction R03165 (GS3922_07355), as in step 5 of module M00926.
